One subsystem of SRR9219946.asm1 (Gibbons-Lab/2021_microbiome_course_data), a genome-scale metabolic model of an organism or community that the file does not name: 11 reactions and 11 genes.
The model file names no subsystems; reactions are grouped by the subsystem or pathway that their identifiers have in BiGG, VMH, KEGG or MetaCyc, so a group may be only a fragment of its pathway.

1. 5-aminopentanoate:2-oxoglutarate aminotransferase, EC 2.6.1.48
   5-Aminopentanoate + 2-Oxoglutarate <-> L-Glutamate + 5-Oxopentanoate  (cytosol)
   Genes: k141_64_336
   Rhea 10212, 10213; KEGG R02274; MetaNetX MNXR95904

2. Glutarate-semialdehyde:NAD+ oxidoreductase, EC 1.2.1.20
   H2O + Nicotinamide adenine dinucleotide + 5-Oxopentanoate <-> Glutarate + 2 H+ + Nicotinamide adenine dinucleotide - reduced  (cytosol)
   Genes: k141_105_22 or k141_64_337
   Rhea 12064, 12065; KEGG R02401; MetaNetX MNXR102248

3. Glutaryl-CoA synthetase, EC 6.2.1.6
   ATP + Coenzyme A + Glutarate -> ADP + Glutaryl-CoA mitochondria + Phosphate  (cytosol)
   Genes: k141_66_80
   Rhea 14169, 14170; KEGG R02402; MetaNetX MNXR100212

4. Glutaryl CoAdihydrolipoamide S succinyltransferase, EC 2.3.1.61
   S-Glutaryldihydrolipoamide + Coenzyme A <-> Dihydrolipoamide + Glutaryl-CoA mitochondria  (cytosol)
   Genes: k141_66_82 or k141_66_83
   MetaNetX MNXR100213

5. Glutaryl-CoA dehydrogenase (citosol), EC 1.3.8.6, 1.3.99.7
   Flavin adenine dinucleotide oxidized + Glutaryl-CoA mitochondria + H+ -> Crotonoyl-CoA + CO2 + Flavin adenine dinucleotide reduced  (cytosol)
   Genes: k141_211_131
   Rhea 13389, 13390; KEGG R02487; MetaNetX MNXR100293

6. Glutarate hydroxylase
   2-Oxoglutarate + Glutarate + O2 -> (S)-2-Hydroxyglutarate + CO2 + Succinate  (cytosol)
   Genes: k141_64_339

7. Lysine racemase, EC 5.1.1.5, 5.1.1.9
   L-Lysine <-> D-Lysine  (cytosol)
   Genes: k141_92_47
   Rhea 22864, 22865; KEGG R00460; MetaNetX MNXR101263

8. D Amino acid dehydrogenase
   Flavin adenine dinucleotide oxidized + H2O + D-Lysine -> 6-Amino-2-oxohexanoate + Flavin adenine dinucleotide reduced + Ammonium  (cytosol)
   Genes: k141_68_55

9. D Lysine2 oxoglutarate aminotransferase
   2-Oxoglutarate + D-Lysine <-> 6-Amino-2-oxohexanoate + D-Glutamate  (cytosol)
   Genes: k141_92_48
   Rhea 30875, 30876; MetaNetX MNXR97506

10. D Lysinepyruvate aminotransferase
   D-Lysine + Pyruvate <-> 6-Amino-2-oxohexanoate + D-Alanine  (cytosol)
   Genes: k141_92_48
   MetaNetX MNXR97507

11. 2 Oxoadipatelipoamde 2 oxidoreductase decarboxylating and acceptor succinylating, EC 1.2.4.2
   2 Oxoadipate + H+ + Lipoamide -> S-Glutaryldihydrolipoamide + CO2  (cytosol)
   Genes: k141_66_82
   MetaNetX MNXR102246

Genes: k141_64_336, k141_68_55, k141_92_48, k141_66_80, k141_66_82, k141_66_83, k141_64_339, k141_211_131, k141_92_47, k141_105_22, k141_64_337

Subsystem: Lysine metabolism